# Cysteine and methionine metabolism - Paenibacillus sp. FSL R5-0912
KEGG pathway paeq00270
Organism: Paenibacillus sp. FSL R5-0912 (Prokaryotes > Bacteria > Bacilli > Paenibacillus)
Genes are placed on KEGG's reference pathway by orthology. The organism may not use every step.
Class: Metabolism > Amino acid metabolism

Cysteine and methionine are sulfur-containing amino acids. Cysteine is synthesized from serine through different pathways in different organism groups. In bacteria and plants, cysteine is converted from serine (via acetylserine) by transfer of hydrogen sulfide. In animals, methionine-derived homocysteine is used as sulfur source and its condensation product with serine (cystathionine) is converted to cysteine. Cysteine is metabolized to pyruvate in multiple routes. Methionine is an essential amino acid, which animals cannot synthesize. In bacteria and plants, methionine is synthesized from aspartate. S-Adenosylmethionine (SAM), synthesized from methionine and ATP, is a methyl group donor in many important transfer reactions including DNA methylation for regulation of gene expression. SAM may also be used to regenerate methionine in the methionine salvage pathway.

Methionine biosynthesis, aspartate => homoserine => methionine (module M00017, complete in this genome):
1) L-Aspartate => 4-Phospho-L-aspartate. ATP + L-Aspartate <=> ADP + 4-Phospho-L-aspartate (R00480, EC 2.7.2.4). Catalysed by aspartate kinase: R50912_19720, R50912_22845.
2) 4-Phospho-L-aspartate => L-Aspartate 4-semialdehyde. L-Aspartate 4-semialdehyde + Orthophosphate + NADP+ <=> 4-Phospho-L-aspartate + NADPH + H+ (R02291, EC 1.2.1.11). Catalysed by aspartate-semialdehyde dehydrogenase: R50912_15325.
3) L-Aspartate 4-semialdehyde <=> L-Homoserine. L-Homoserine + NAD+ <=> L-Aspartate 4-semialdehyde + NADH + H+ (R01773, EC 1.1.1.3). Catalysed by homoserine dehydrogenase: R50912_26865. Alternatively: L-Homoserine + NADP+ <=> L-Aspartate 4-semialdehyde + NADPH + H+ (R01775, EC 1.1.1.3). Catalysed by homoserine dehydrogenase: R50912_26865.
4) L-Homoserine <=> O-Succinyl-L-homoserine. Succinyl-CoA + L-Homoserine <=> CoA + O-Succinyl-L-homoserine (R01777, EC 2.3.1.46). Catalysed by homoserine O-succinyltransferase/O-acetyltransferase: R50912_09690.
5) O-Succinyl-L-homoserine => L-Cystathionine. O-Succinyl-L-homoserine + L-Cysteine <=> L-Cystathionine + Succinate (R03260, EC 2.5.1.48). Catalysed by cystathionine gamma-synthase: R50912_09695.
6) From the product of step 3: L-Homoserine => O-Phospho-L-homoserine. ATP + L-Homoserine <=> ADP + O-Phospho-L-homoserine (R01771, EC 2.7.1.39). Catalysed by homoserine kinase: R50912_26860.
7) O-Phospho-L-homoserine => L-Cystathionine. Reaction R13363. No gene is listed for this step.
8) L-Cystathionine => L-Homocysteine. L-Cystathionine + H2O <=> L-Homocysteine + Ammonia + Pyruvate (R01286, EC 4.4.1.13). Catalysed by cysteine-S-conjugate beta-lyase: R50912_11795.
9) L-Homocysteine => L-Methionine. 5-Methyltetrahydrofolate + L-Homocysteine <=> Tetrahydrofolate + L-Methionine (R00946, EC 2.1.1.13). Catalysed by 5-methyltetrahydrofolate--homocysteine methyltransferase: R50912_18930; methionine synthase / methylenetetrahydrofolate reductase (NADH): R50912_14840. Alternatively: 5-Methyltetrahydropteroyltri-L-glutamate + L-Homocysteine <=> Tetrahydropteroyltri-L-glutamate + L-Methionine (R04405, EC 2.1.1.14). Catalysed by 5-methyltetrahydropteroyltriglutamate--homocysteine methyltransferase: R50912_23140.

Cysteine biosynthesis, serine => cysteine (module M00021, complete in this genome):
1) L-Serine <=> O-Acetyl-L-serine. L-Serine + Acetyl-CoA <=> O-Acetyl-L-serine + CoA (R00586, EC 2.3.1.30). Catalysed by serine O-acetyltransferase: R50912_30925.
2) O-Acetyl-L-serine + Hydrogen sulfide => L-Cysteine. O-Acetyl-L-serine + Hydrogen sulfide <=> L-Cysteine + Acetate (R00897, EC 2.5.1.47). Catalysed by cysteine synthase: R50912_00335, R50912_14060.

Cysteine biosynthesis, methionine => cysteine (module M00609, partly present):
1) L-Methionine => S-Adenosyl-L-methionine. Orthophosphate + Diphosphate + S-Adenosyl-L-methionine <=> ATP + L-Methionine + H2O (R00177, EC 2.5.1.6). Catalysed by S-adenosylmethionine synthetase: R50912_31605.
2) S-Adenosyl-L-methionine => S-Adenosyl-L-homocysteine. Reaction R10404. No gene is listed for this step.
3) S-Adenosyl-L-homocysteine => S-Ribosyl-L-homocysteine. S-Adenosyl-L-homocysteine + H2O <=> S-Ribosyl-L-homocysteine + Adenine (R00194, EC 3.2.2.9). Catalysed by adenosylhomocysteine nucleosidase: R50912_14670.
4) S-Ribosyl-L-homocysteine => L-Homocysteine. S-Ribosyl-L-homocysteine <=> (S)-4,5-Dihydroxypentane-2,3-dione + L-Homocysteine (R01291, EC 4.4.1.21). Catalysed by S-ribosylhomocysteine lyase: R50912_06545.
5) L-Homocysteine => L-Cystathionine. Reaction R10305. No gene is listed for this step.
6) L-Cystathionine <=> L-Cysteine. Reaction R01001. No gene is listed for this step.

Further reactions:
- S-Adenosylmethioninamine => 5'-Methylthioadenosine. S-Adenosylmethioninamine + Putrescine <=> 5'-Methylthioadenosine + Spermidine (R01920, EC 2.5.1.16). Catalysed by spermidine synthase: R50912_04440.
- 5'-Methylthioadenosine => 5-Methylthio-D-ribose. 5'-Methylthioadenosine + H2O <=> Adenine + 5-Methylthio-D-ribose (R01401, EC 3.2.2.9). Catalysed by adenosylhomocysteine nucleosidase: R50912_14670.
- 5'-Methylthioadenosine => S-Methyl-5-thio-D-ribose 1-phosphate. 5'-Methylthioadenosine + Orthophosphate <=> Adenine + S-Methyl-5-thio-D-ribose 1-phosphate (R01402, EC 2.4.2.28). Catalysed by purine-nucleoside/S-methyl-5'-thioadenosine phosphorylase / adenosine deaminase: R50912_25390.
- S-Adenosyl-L-homocysteine => L-Homocysteine. S-Adenosyl-L-homocysteine + H2O <=> Adenosine + L-Homocysteine (R00192, EC 3.13.2.1). Catalysed by adenosylhomocysteinase: R50912_25495.
- Methanethiol => L-Methionine. O-Acetyl-L-homoserine + Methanethiol <=> L-Methionine + Acetate (R00651, EC 2.5.1.49). Catalysed by O-acetylhomoserine (thiol)-lyase: R50912_29965.
- 5'-Methylthioadenosine => 5'-S-Methyl-5'-thioinosine. 5'-Methylthioadenosine + H2O <=> 5'-S-Methyl-5'-thioinosine + Ammonia (R09660, EC 3.5.4.31). Catalysed by 5-methylthioadenosine/S-adenosylhomocysteine deaminase: R50912_05565, R50912_21705, R50912_28070.
- S-Inosyl-L-homocysteine => S-Adenosyl-L-homocysteine. S-Adenosyl-L-homocysteine + H2O <=> S-Inosyl-L-homocysteine + Ammonia (R00193, EC 3.5.4.28). Catalysed by 5-methylthioadenosine/S-adenosylhomocysteine deaminase: R50912_05565, R50912_21705, R50912_28070.
- L-Homoserine => O-Acetyl-L-homoserine. Acetyl-CoA + L-Homoserine <=> CoA + O-Acetyl-L-homoserine (R01776, EC 2.3.1.31). Catalysed by homoserine O-succinyltransferase/O-acetyltransferase: R50912_09690.
- O-Acetyl-L-homoserine => L-Homocysteine. O-Acetyl-L-homoserine + Hydrogen sulfide <=> L-Homocysteine + Acetate (R01287, EC 2.5.1.49). Catalysed by O-acetylhomoserine (thiol)-lyase: R50912_29965.
- O-Acetyl-L-homoserine => L-Homocysteine. O-Acetyl-L-homoserine + Thiosulfate + Thioredoxin + H+ <=> L-Homocysteine + Sulfite + Thioredoxin disulfide + Acetate (R02026). Catalysed by cystathionine gamma-synthase: R50912_09695; O-acetylhomoserine (thiol)-lyase: R50912_29965.
- O-Acetyl-L-homoserine => L-Cystathionine. O-Acetyl-L-homoserine + L-Cysteine <=> L-Cystathionine + Acetate (R03217, EC 2.5.1.48). Catalysed by cystathionine gamma-synthase: R50912_09695.
- O-Succinyl-L-homoserine => 2-Oxobutanoate. O-Succinyl-L-homoserine + H2O <=> 2-Oxobutanoate + Succinate + Ammonia (R00999, EC 2.5.1.48). Catalysed by cystathionine gamma-synthase: R50912_09695.
- 2-Oxobutanoate <=> (S)-2-Aminobutanoate. (S)-2-Aminobutanoate + 2-Oxoglutarate <=> 2-Oxobutanoate + L-Glutamate (R10991, EC 2.6.1.42). Catalysed by branched-chain amino acid aminotransferase: R50912_26850.
- 2-Oxobutanoate <=> (S)-2-Aminobutanoate. L-Alanine + 2-Oxobutanoate <=> Pyruvate + (S)-2-Aminobutanoate (R10992, EC 2.6.1.44). Catalysed by alanine-glyoxylate transaminase / (R)-3-amino-2-methylpropionate-pyruvate transaminase: R50912_02590.
- O-Succinyl-L-homoserine => L-Homocysteine. O-Succinyl-L-homoserine + Hydrogen sulfide <=> L-Homocysteine + Succinate (R01288, EC 2.5.1.48). Catalysed by cystathionine gamma-synthase: R50912_09695.
- L-Cysteine <=> Pyruvate. L-Cysteine + H2O <=> Hydrogen sulfide + Pyruvate + Ammonia (R00782, EC 4.4.1.13). Catalysed by cysteine-S-conjugate beta-lyase: R50912_11795.
- Mercaptopyruvate => 3-Mercaptolactate. 3-Mercaptolactate + NAD+ <=> Mercaptopyruvate + NADH + H+ (R03104, EC 1.1.1.27). Catalysed by L-lactate dehydrogenase: ldh (R50912_02290), R50912_18515.
- Mercaptopyruvate => Pyruvate. Mercaptopyruvate + Thioredoxin <=> Hydrogen sulfide + Pyruvate + Thioredoxin disulfide (R03105, EC 2.8.1.2). Catalysed by thiosulfate/3-mercaptopyruvate sulfurtransferase: R50912_15830.
- L-Cystine => Thiocysteine. L-Cystine + H2O <=> Pyruvate + Ammonia + Thiocysteine (R02408, EC 4.4.1.13). Catalysed by cysteine-S-conjugate beta-lyase: R50912_11795.
- L-Serine => Dehydroalanine. L-Serine <=> Dehydroalanine + H2O (R00590, EC 4.3.1.17). Catalysed by L-serine dehydratase: R50912_02370, R50912_02375, R50912_16285.
- O-Phospho-L-serine <=> 3-Phosphonooxypyruvate. O-Phospho-L-serine + 2-Oxoglutarate <=> 3-Phosphonooxypyruvate + L-Glutamate (R04173, EC 2.6.1.52). Catalysed by phosphoserine aminotransferase: R50912_09810.
- 3-Phosphonooxypyruvate <=> 3-Phospho-D-glycerate. 3-Phospho-D-glycerate + NAD+ <=> 3-Phosphonooxypyruvate + NADH + H+ (R01513, EC 1.1.1.95). Catalysed by D-3-phosphoglycerate dehydrogenase / 2-oxoglutarate reductase: R50912_22075.
- O-Phospho-L-serine => L-Cysteine. O-Phospho-L-serine + Hydrogen sulfide <=> L-Cysteine + Orthophosphate (R07274, EC 2.5.1.47). Catalysed by cysteine synthase: R50912_00335, R50912_14060.
- L-Methionine S-oxide => L-Methionine. L-Methionine + Thioredoxin disulfide + H2O <=> L-Methionine S-oxide + Thioredoxin (R02025, EC 1.8.4.14). Catalysed by L-methionine (R)-S-oxide reductase: R50912_03050.
- (2R)-3-Sulfolactate <=> 3-Sulfopyruvate. (2R)-3-Sulfolactate + NAD+ <=> 3-Sulfopyruvate + NADH + H+ (R07136, EC 1.1.1.37). Catalysed by malate dehydrogenase: R50912_10970.

Compounds on the reference map, across all species:
S-Adenosyl-L-methionine; S-Adenosyl-L-homocysteine; Pyruvate; L-Alanine; L-Aspartate; Glutathione; Sulfate; L-Serine; L-Methionine; Sulfite; L-Cysteine; 2-Oxobutanoate; L-Homocysteine; 5'-Methylthioadenosine; 3-Phospho-D-glycerate; L-Homoserine; Hydrogen sulfide; Methanethiol; L-Aspartate 4-semialdehyde; L-Cystine; L-Cysteate; 3-Sulfino-L-alanine; D-Cysteine; Mercaptopyruvate; O-Acetyl-L-serine; O-Phospho-L-serine; O-Acetyl-L-homoserine; O-Phospho-L-homoserine; O-Succinyl-L-homoserine; S-Adenosylmethioninamine; 4-Methylthio-2-oxobutanoic acid; 1-Aminocyclopropane-1-carboxylate; L-Homocystine; Thiocysteine; Dehydroalanine; L-Cystathionine; (S)-2-Aminobutanoate; L-Methionine S-oxide; 4-Phospho-L-aspartate; 5-Methylthio-D-ribose; N-Formylmethionine; 3-Phosphonooxypyruvate; S-Inosyl-L-homocysteine; S-Ribosyl-L-homocysteine; S-Methyl-5-thio-D-ribose 1-phosphate; S-Methyl-5-thio-D-ribulose 1-phosphate; Nicotianamine; Aminoacyl-L-methionine; S-Glutathionyl-L-cysteine; 3-Sulfinylpyruvate; 3-Sulfopyruvate; 3-Mercaptolactate; S-Sulfo-L-cysteine; Ethylene; 3-(Methylthio)propanoate; Sulfur dioxide; 1-Deoxy-D-xylulose 5-phosphate; HSO3-; (S)-3-Sulfolactate; (2R)-3-Sulfolactate; 1,2-Dihydroxy-5-(methylthio)pent-1-en-3-one; 2,3-Diketo-5-methylthiopentyl-1-phosphate; 2-Hydroxy-3-keto-5-methylthiopentenyl-1-phosphate; N-Acyl-L-homoserine lactone; 5'-S-Methyl-5'-thioinosine; gamma-L-Glutamyl-L-2-aminobutyrate; Ophthalmate; S-Methyl-1-thio-D-xylulose 5-phosphate

Modules complete in this genome:
- Cysteine biosynthesis, serine => cysteine (M00021)
- Methionine biosynthesis, aspartate => homoserine => methionine (M00017)

Related pathways:
- Glycolysis / Gluconeogenesis; Alanine, aspartate and glutamate metabolism; Glycine, serine and threonine metabolism; Valine, leucine and isoleucine biosynthesis; Taurine and hypotaurine metabolism; Glutathione metabolism; Pyruvate metabolism; Propanoate metabolism; Pantothenate and CoA biosynthesis; Terpenoid backbone biosynthesis; Sulfur metabolism
